One subsystem of OCT_reduced_model_CF_WT_P2_Bio141 (LewisLabUCSD/iCHO3K), a genome-scale metabolic model of an organism or community that the file does not name: 24 reactions and 32 genes.

reaction | equation | compartment | EC | gene rule | PMID
5-beta-cholestane-3-alpha,7-alpha,12-alpha-triol 27-hydroxylase | nicotinamide adenine dinucleotide phosphate + 5beta-Cholestane-3alpha,7alpha,12alpha,26-tetrol => proton + nicotinamide adenine dinucleotide phosphate - reduced + 3alpha,7alpha,12alpha-trihydroxy-5beta-cholestan-26-al | mitochondrion | - | LOC100751584 and Fdx1 and Fdxr | -
5-beta-cholestane-3-alpha,7-alpha,12-alpha-triol 27-hydroxylase | h2o + nicotinamide adenine dinucleotide phosphate + 3alpha,7alpha,12alpha-trihydroxy-5beta-cholestan-26-al <=> 2 proton + nicotinamide adenine dinucleotide phosphate - reduced + 3alpha,7alpha,12alpha-trihydroxy-5beta-cholestanoate | mitochondrion | 1.14.13.15 | LOC100751584 and Fdx1 and Fdxr | -
RE2626M | 5 proton + 3 o2 + 6 reduced + (25R)-3alpha,7alpha,12alpha-trihydroxy-5beta-cholestan-26-al <=> 4 h2o + 3alpha,7alpha,12alpha-trihydroxy-5beta-cholestanoate + 6 oxidized | mitochondrion | - | LOC100751584 | -
RE1804M | 5 proton [cytosol] + 3 o2 [cytosol] + 3alpha,7alpha,26-trihydroxy-5beta-cholestane [mitochondrion] + 6 reduced [cytosol] <=> 4 h2o [mitochondrion] + 6 oxidized [mitochondrion] + 3alpha,7alpha-dihydroxy-5beta-cholestan-26-al [mitochondrion] | several | - | LOC100751584 | -
RE2625M | 5 proton [cytosol] + 3 o2 [cytosol] + 6 reduced [cytosol] + 5beta-Cholestane-3alpha,7alpha,12alpha,26-tetrol [mitochondrion] <=> 4 h2o [mitochondrion] + 6 oxidized [mitochondrion] + (25R)-3alpha,7alpha,12alpha-trihydroxy-5beta-cholestan-26-al [mitochondrion] | several | - | LOC100751584 | -
RE1807 | h2o + nicotinamide adenine dinucleotide phosphate + 3alpha,7alpha-dihydroxy-5beta-cholestan-26-al <=> 2 proton + nicotinamide adenine dinucleotide phosphate - reduced + 3alpha,7alpha-dihydroxy-5beta-cholestanate | mitochondrion | - | LOC100751584 and Fdx1 and Fdxr | -
Aldehyde Dehydrogenase (NAD+) | 2 proton + nicotinamide adenine dinucleotide - reduced + 3alpha,7alpha,12alpha-trihydroxy-5beta-cholestanoate => h2o + nicotinamide adenine dinucleotide + (25R)-3alpha,7alpha,12alpha-trihydroxy-5beta-cholestan-26-al | mitochondrion | - | Aldh2 or Aldh1b1 or Aldh7a1 | -
5-beta-cytochrome P450, family 27, subfamily A, polypeptide 1 | proton + o2 + nicotinamide adenine dinucleotide phosphate - reduced + 3alpha,7alpha-dihydroxy-5beta-cholestane => h2o + nicotinamide adenine dinucleotide phosphate + 3alpha,7alpha,26-trihydroxy-5beta-cholestane | mitochondrion | 1.14.13.15 | LOC100751584 and Fdx1 and Fdxr | -
alcohol dehydrogenase Bile acid biosynthesis EC:1.1.1.1 | nicotinamide adenine dinucleotide + 3alpha,7alpha,26-trihydroxy-5beta-cholestane <=> proton + nicotinamide adenine dinucleotide - reduced + 3alpha,7alpha-dihydroxy-5beta-cholestan-26-al | cytosol | - | LOC100767061 or Adh7 or Adh5 | -
3Alpha, 7Alpha-Dihydroxy-5Beta-Cholestan-26-Al:NAD+ Oxidoreductase Bile Acid Biosynthesis | h2o + nicotinamide adenine dinucleotide + 3alpha,7alpha-dihydroxy-5beta-cholestan-26-al <=> 2 proton + nicotinamide adenine dinucleotide - reduced + 3alpha,7alpha-dihydroxy-5beta-cholestanate | cytosol | - | LOC100757658 or Aldh2 or Aldh1b1 or Aldh9a1 or Aldh7a1 | -
RE1796 | nicotinamide adenine dinucleotide + 20-hydroxycholesterol <=> proton + nicotinamide adenine dinucleotide - reduced + 7alpha-hydroxycholest-4-en-3-one | mitochondrion | - | LOC100770922 | -
RE1810 | 2 nicotinamide adenine dinucleotide phosphate + 3alpha,7alpha-dihydroxy-5beta-cholestane <=> 2 proton + 2 nicotinamide adenine dinucleotide phosphate - reduced + 7alpha-hydroxycholest-4-en-3-one | mitochondrion | - | - | -
Palmitoyl Coenzyme A Hydrolase | h2o + propanoyl-coa <=> proton + coenzyme a + propionate (n-c3:0) | cytosol | - | LOC100753259 or LOC100753824 or Acot7 or Baat or LOC100756541 or Them5 or Them4 or LOC100772859 or LOC100773433 or LOC118238884 | -
RE2649 | h2o + propanoyl-coa => coenzyme a + proton + propionate (n-c3:0) | mitochondrion | - | LOC100753522 or Acot7 | -
Hydroxysteroid (17-Beta) Dehydrogenase 4 | o2 + 2 proton + 2 nicotinamide adenine dinucleotide phosphate - reduced + 3alpha,7alpha,24-trihydroxy-5beta-cholestanoyl-coa => 3 h2o + 2 nicotinamide adenine dinucleotide phosphate + 3alpha,7alpha-dihydroxy-5beta-cholest-24-enoyl-coa | peroxisome | - | Hsd17b4 | -
3Alpha, 7Alpha, 12Alpha-Trihydroxy-5Beta-Cholest-24-Enoyl Coenzyme A Hydratase | h2o + 3alpha,7alpha-dihydroxy-5beta-cholest-24-enoyl-coa => 3alpha,7alpha,24-trihydroxy-5beta-cholestanoyl-coa | peroxisome | - | Hsd17b4 | -
3Alpha, 7Alpha, 12Alpha-Trihydroxy-5Beta-Cholest-24-Enoyl Coenzyme A Hydratase | nicotinamide adenine dinucleotide + 3alpha,7alpha,24-trihydroxy-5beta-cholestanoyl-coa => proton + nicotinamide adenine dinucleotide - reduced + 3alpha,7alpha-dihydroxy-24-oxo-5beta-cholestanoyl coenzyme a | peroxisome | - | Hsd17b4 | -
Propanoyl Coenzyme A C-Acyltransferase | coenzyme a + 3alpha,7alpha-dihydroxy-24-oxo-5beta-cholestanoyl coenzyme a => chenodeoxycholoyl coenzyme a + propanoyl-coa | peroxisome | - | LOC100754813 or Scp2 or Myo5b | -
Propanoyl Coenzyme A:Acetyl Coenzyme A C-Acyltransferase Bile Acid Biosynthesis | 4 proton + chenodeoxycholoyl coenzyme a + propanoyl-coa => h2o + coenzyme a + 3alpha,7alpha-dihydroxy-5beta-cholestanoyl-coa | peroxisome | - | (Acaa2 and Hadhb) or (Hadhb and LOC100754813) | -
alpha-methylacyl-CoA oxidase | 0.5 o2 + 3alpha,7alpha-dihydroxy-5beta-cholestanoyl-coa => h2o + 3alpha,7alpha-dihydroxy-5beta-cholest-24-enoyl-coa | peroxisome | - | Acox2 or LOC100758278 | -
hydroxysteroid (17-beta) dehydrogenase 4 | h2o + nicotinamide adenine dinucleotide phosphate + 3alpha,7alpha-dihydroxy-5beta-cholest-24-enoyl-coa => proton + nicotinamide adenine dinucleotide phosphate - reduced + 3alpha,7alpha-dihydroxy-5beta-24-oxocholestanoyl-coa | peroxisome | - | Hsd17b4 | -
peroxisomal thiolase 2 | coenzyme a + 3alpha,7alpha-dihydroxy-5beta-24-oxocholestanoyl-coa => chenodeoxycholoyl coenzyme a + propanoyl-coa | peroxisome | - | Scp2 | -
RE2649 | h2o + propanoyl-coa <=> proton + coenzyme a + propionate | peroxisome | - | LOC100761464 or LOC100773433 or Baat | -
Propionyl Coenzyme A C2-Trimethyltridecanoyltransferase | o2 + coenzyme a + 3alpha,7alpha-dihydroxy-5beta-cholestanoyl-coa => h2o + chenodeoxycholoyl coenzyme a + propanoyl-coa | peroxisome | - | Scp2 | -

Subsystem: BILE ACID SYNTHESIS